Pathway: Inositol phosphate metabolism - Bacillus sp. 275
KEGG pathway bazs00562
Organism: Bacillus sp. 275 (Prokaryotes > Bacteria > Bacilli > Bacillus)
Derived from the reference map by orthology, which does not show that the pathway is active here.
Class: Metabolism > Carbohydrate metabolism

[Reactions]
- 1D-myo-Inositol 3-phosphate => myo-Inositol. 1D-myo-Inositol 3-phosphate + H2O <=> myo-Inositol + Orthophosphate (R01187, EC 3.1.3.25). Catalysed by myo-inositol-1(or 4)-monophosphatase: BZ167_02065, BZ167_08730.
- Inositol 1-phosphate => myo-Inositol. Inositol 1-phosphate + H2O <=> myo-Inositol + Orthophosphate (R01185, EC 3.1.3.25). Catalysed by myo-inositol-1(or 4)-monophosphatase: BZ167_02065, BZ167_08730.
- myo-Inositol <=> 2,4,6/3,5-Pentahydroxycyclohexanone. myo-Inositol + NAD+ <=> 2,4,6/3,5-Pentahydroxycyclohexanone + NADH + H+ (R01183, EC 1.1.1.18). Catalysed by myo-inositol 2-dehydrogenase / D-chiro-inositol 1-dehydrogenase: BZ167_10455.
- 2,4,6/3,5-Pentahydroxycyclohexanone <=> 3D-3,5/4-Trihydroxycyclohexane-1,2-dione. 2,4,6/3,5-Pentahydroxycyclohexanone <=> 3D-3,5/4-Trihydroxycyclohexane-1,2-dione + H2O (R02782, EC 4.2.1.44). Catalysed by inosose dehydratase: BZ167_10445.
- 3D-3,5/4-Trihydroxycyclohexane-1,2-dione => 5-Deoxy-D-glucuronate. 3D-3,5/4-Trihydroxycyclohexane-1,2-dione + H2O <=> 5-Deoxy-D-glucuronate (R08603, EC 3.7.1.22). Catalysed by 3D-(3,5/4)-trihydroxycyclohexane-1,2-dione acylhydrolase (decyclizing): BZ167_10440.
- 5-Deoxy-D-glucuronate <=> 2-Deoxy-5-keto-D-gluconic acid (R08503, EC 5.3.1.30). Catalysed by 5-deoxy-glucuronate isomerase: BZ167_10430.
- 2-Deoxy-5-keto-D-gluconic acid => 2-Deoxy-5-keto-D-gluconic acid 6-phosphate. 2-Deoxy-5-keto-D-gluconic acid + ATP <=> 2-Deoxy-5-keto-D-gluconic acid 6-phosphate + ADP (R05661, EC 2.7.1.92). Catalysed by 5-dehydro-2-deoxygluconokinase: BZ167_10435.
- 2-Deoxy-5-keto-D-gluconic acid 6-phosphate => Glycerone phosphate + 3-Oxopropanoate. 2-Deoxy-5-keto-D-gluconic acid 6-phosphate <=> 3-Oxopropanoate + Glycerone phosphate (R05378, EC 4.1.2.29). Catalysed by 6-phospho-5-dehydro-2-deoxy-D-gluconate aldolase: BZ167_10470.
- 3-Oxopropanoate => Acetyl-CoA. 3-Oxopropanoate + CoA + NAD+ <=> Acetyl-CoA + CO2 + NADH + H+ (R00705, EC 1.2.1.18, 1.2.1.27). Catalysed by malonate-semialdehyde dehydrogenase (acetylating) / methylmalonate-semialdehyde dehydrogenase: BZ167_10425.
- 3-Oxopropanoate => Acetyl-CoA. 3-Oxopropanoate + CoA + NADP+ <=> Acetyl-CoA + CO2 + NADPH + H+ (R00706, EC 1.2.1.18). Catalysed by malonate-semialdehyde dehydrogenase (acetylating) / methylmalonate-semialdehyde dehydrogenase: BZ167_10425.
- Glycerone phosphate => D-Glyceraldehyde 3-phosphate. D-Glyceraldehyde 3-phosphate <=> Glycerone phosphate (R01015, EC 5.3.1.1). Catalysed by triosephosphate isomerase (TIM): BZ167_13225.
- myo-Inositol 4-phosphate => myo-Inositol. myo-Inositol 4-phosphate + H2O <=> myo-Inositol + Orthophosphate (R01186, EC 3.1.3.25). Catalysed by myo-inositol-1(or 4)-monophosphatase: BZ167_02065, BZ167_08730.
- Phytic acid => D-myo-Inositol 1,2,4,5,6-pentakisphosphate. Phytic acid + H2O <=> D-myo-Inositol 1,2,4,5,6-pentakisphosphate + Orthophosphate (R03371, EC 3.1.3.8). Catalysed by 3-phytase: BZ167_19210.
- 1D-chiro-Inositol <=> 1-Keto-D-chiro-inositol. 1D-chiro-Inositol + NAD+ <=> 1-Keto-D-chiro-inositol + NADH + H+ (R09951, EC 1.1.1.369). Catalysed by myo-inositol 2-dehydrogenase / D-chiro-inositol 1-dehydrogenase: BZ167_10455.
- 1-Keto-D-chiro-inositol <=> 2,4,6/3,5-Pentahydroxycyclohexanone (R09952, EC 5.3.99.11). Catalysed by 2-keto-myo-inositol isomerase: BZ167_10465.
- scyllo-Inositol <=> 2,4,6/3,5-Pentahydroxycyclohexanone. scyllo-Inositol + NADP+ <=> 2,4,6/3,5-Pentahydroxycyclohexanone + NADPH + H+ (R09954, EC 1.1.1.-). Catalysed by scyllo-inositol 2-dehydrogenase (NADP+): BZ167_14800.
